Nicotinate and nicotinamide metabolism in Staphylococcus aureus subsp. aureus NCTC 8325
Subsystem of KBase model GCF_000013425.1, a genome-scale metabolic model of Staphylococcus aureus subsp. aureus NCTC 8325. It holds 12 reactions and 8 genes.
The model file names no subsystems; reactions are grouped by the subsystem or pathway that their identifiers have in BiGG, VMH, KEGG or MetaCyc, so a group may be only a fragment of its pathway.

1. Nicotinamide ribonucleotide phosphohydrolase, EC 3.1.3.5
   H2O + Nicotinamide ribonucleotide → Phosphate + N-Ribosylnicotinamide  (cytosol)
   Genes: SAOUHSC_00025
   KEGG R02323

2. N-Ribosylnicotinamide:orthophosphate ribosyltransferase, EC 2.4.2.1
   Phosphate + N-Ribosylnicotinamide ⇌ H+ + Nicotinamide + Ribose 1-phosphate  (cytosol)
   Genes: SAOUHSC_00097 and deoD [SAOUHSC_02380]
   KEGG R02294

3. Nicotinamide amidohydrolase, EC 3.5.1.19, 3.5.1.4
   H2O + Nicotinamide → NH3 + Niacin  (cytosol)
   Genes: SAOUHSC_02139
   KEGG R01268

4. Nicotinate D-ribonucleoside:orthophosphate ribosyltransferase, EC 2.4.2.1
   Phosphate + Nicotinate D-ribonucleoside ⇌ H+ + Niacin + Ribose 1-phosphate  (cytosol)
   Genes: SAOUHSC_00097 and deoD [SAOUHSC_02380]
   KEGG R02295

5. Nicotinate D-ribonucleotide:diphosphate phosphoribosyltransferase, EC 2.4.2.11
   PPi + Nicotinate ribonucleotide ⇌ PRPP + Niacin  (cytosol)
   Genes: SAOUHSC_02133
   KEGG R01724

6. Nicotinate-nucleotide:pyrophosphate phosphoribosyltransferase (carboxylating), EC 2.4.2.19
   H+ + PRPP + Quinolinate → CO2 + PPi + Nicotinate ribonucleotide  (cytosol)
   KEGG R03348

7. Nicotinate D-ribonucleotide phosphohydrolase, EC 3.1.3.5
   H2O + Nicotinate ribonucleotide → Phosphate + Nicotinate D-ribonucleoside  (cytosol)
   Genes: SAOUHSC_00025
   KEGG R03346

8. ATP:nicotinamide-nucleotide adenylyltransferase, EC 2.7.7.1, 2.7.7.18
   ATP + Nicotinate ribonucleotide ⇌ PPi + Deamido-NAD  (cytosol)
   Genes: SAOUHSC_01697
   KEGG R03005

9. deamido-NAD+:ammonia ligase (AMP-forming), EC 6.3.1.5, 6.3.5.1
   ATP + NH3 + Deamido-NAD → NAD + PPi + AMP + 2 H+  (cytosol)
   Genes: nadE [SAOUHSC_02132]
   KEGG R00189

10. ATP:NAD+ 2'-phosphotransferase, EC 2.7.1.23
   ATP + NAD ⇌ NADP + ADP + H+  (cytosol)
   Genes: ppnK [SAOUHSC_00943]
   KEGG R00104

11. L-aspartate:oxygen oxidoreductase, EC 1.4.3.16
   O2 + L-Aspartate → H2O2 + H+ + Iminoaspartate  (cytosol)
   KEGG R00481

12. glycerone phosphate:iminosuccinate alkyltransferase (cyclizing), EC 2.5.1.72
   Glycerone-phosphate + Iminoaspartate → 2 H2O + Phosphate + Quinolinate  (cytosol)
   KEGG R04292

Genes: SAOUHSC_00025, SAOUHSC_02139, SAOUHSC_01697, SAOUHSC_00097, deoD, SAOUHSC_02133, ppnK, nadE